Biosynthesis of secondary metabolites - Bacillus subtilis subsp. subtilis JH642 (part 1 of 3)
KEGG pathway bsul01110
Organism: Bacillus subtilis subsp. subtilis JH642 (Prokaryotes > Bacteria > Bacilli > Bacillus)
Derived from the reference map by orthology, which does not show that the pathway is active here.
Class: Pathway map

[Valine/isoleucine biosynthesis, pyruvate => valine / 2-oxobutanoate => isoleucine (module M00019, complete in this genome)]
Step 1: Pyruvate <=> (S)-2-Acetolactate. (S)-2-Acetolactate + CO2 <=> 2 Pyruvate (R00226, EC 2.2.1.6). Catalysed by acetolactate synthase I/II/III large subunit: ilvB (BSUA_03018), alsS (BSUA_03834); acetolactate synthase I/III small subunit: ilvH (BSUA_03017).
Step 2: (S)-2-Acetolactate <=> 3-Hydroxy-3-methyl-2-oxobutanoic acid (R05071, EC 1.1.1.86). Catalysed by ketol-acid reductoisomerase: ilvC (BSUA_03016).
Step 3: 3-Hydroxy-3-methyl-2-oxobutanoic acid <=> (R)-2,3-Dihydroxy-3-methylbutanoate. (R)-2,3-Dihydroxy-3-methylbutanoate + NADP+ <=> 3-Hydroxy-3-methyl-2-oxobutanoic acid + NADPH + H+ (R04440, EC 1.1.1.86). Catalysed by ketol-acid reductoisomerase: ilvC.
  Alternative to steps 2-3: (S)-2-Acetolactate => (R)-2,3-Dihydroxy-3-methylbutanoate. (R)-2,3-Dihydroxy-3-methylbutanoate + NADP+ <=> (S)-2-Acetolactate + NADPH + H+ (R04439, EC 1.1.1.86). Catalysed by ketol-acid reductoisomerase: ilvC.
Step 4: (R)-2,3-Dihydroxy-3-methylbutanoate <=> 3-Methyl-2-oxobutanoic acid. (R)-2,3-Dihydroxy-3-methylbutanoate <=> 3-Methyl-2-oxobutanoic acid + H2O (R04441, EC 4.2.1.9). Catalysed by dihydroxy-acid dehydratase: ilvD (BSUA_02352).
Step 5: 3-Methyl-2-oxobutanoic acid <=> L-Valine. L-Valine + 2-Oxoglutarate <=> 3-Methyl-2-oxobutanoic acid + L-Glutamate (R01214, EC 2.6.1.42). Catalysed by branched-chain amino acid aminotransferase: ilvE (BSUA_00287), ilvK (BSUA_04094).
Step 6: New starting compound: 2-Oxobutanoate <=> (S)-2-Aceto-2-hydroxybutanoate. Pyruvate + 2-Oxobutanoate <=> (S)-2-Aceto-2-hydroxybutanoate + CO2 (R08648, EC 2.2.1.6). Catalysed by acetolactate synthase I/II/III large subunit: ilvB, alsS; acetolactate synthase I/III small subunit: ilvH.
Step 7: (S)-2-Aceto-2-hydroxybutanoate <=> (R)-3-Hydroxy-3-methyl-2-oxopentanoate (R05069, EC 1.1.1.86). Catalysed by ketol-acid reductoisomerase: ilvC.
Step 8: (R)-3-Hydroxy-3-methyl-2-oxopentanoate <=> (R)-2,3-Dihydroxy-3-methylpentanoate. (R)-2,3-Dihydroxy-3-methylpentanoate + NADP+ <=> (R)-3-Hydroxy-3-methyl-2-oxopentanoate + NADPH + H+ (R05068, EC 1.1.1.86). Catalysed by ketol-acid reductoisomerase: ilvC.
Step 9: (R)-2,3-Dihydroxy-3-methylpentanoate <=> (S)-3-Methyl-2-oxopentanoic acid. (R)-2,3-Dihydroxy-3-methylpentanoate <=> (S)-3-Methyl-2-oxopentanoic acid + H2O (R05070, EC 4.2.1.9). Catalysed by dihydroxy-acid dehydratase: ilvD.
Step 10: (S)-3-Methyl-2-oxopentanoic acid <=> L-Isoleucine. L-Isoleucine + 2-Oxoglutarate <=> (S)-3-Methyl-2-oxopentanoic acid + L-Glutamate (R02199, EC 2.6.1.42). Catalysed by branched-chain amino acid aminotransferase: ilvE, ilvK.

[Histidine biosynthesis, PRPP => histidine (module M00026, complete in this genome)]
Step 1: 5-Phospho-alpha-D-ribose 1-diphosphate <=> 1-(5-Phospho-D-ribosyl)-ATP. 1-(5-Phospho-D-ribosyl)-ATP + Diphosphate <=> ATP + 5-Phospho-alpha-D-ribose 1-diphosphate (R01071, EC 2.4.2.17). Catalysed by ATP phosphoribosyltransferase: hisG (BSUA_03722); ATP phosphoribosyltransferase regulatory subunit: hisZ (BSUA_03723).
Step 2: 1-(5-Phospho-D-ribosyl)-ATP <=> Phosphoribosyl-AMP. 1-(5-Phospho-D-ribosyl)-ATP + H2O <=> Phosphoribosyl-AMP + Diphosphate (R04035, EC 3.6.1.31). Catalysed by phosphoribosyl-AMP cyclohydrolase / phosphoribosyl-ATP pyrophosphohydrolase: hisI (BSUA_03716).
Step 3: Phosphoribosyl-AMP <=> 5-(5-Phospho-D-ribosylaminoformimino)-1-(5-phosphoribosyl)-imidazole-4-carboxamide. Phosphoribosyl-AMP + H2O <=> 5-(5-Phospho-D-ribosylaminoformimino)-1-(5-phosphoribosyl)-imidazole-4-carboxamide (R04037, EC 3.5.4.19). Catalysed by phosphoribosyl-AMP cyclohydrolase / phosphoribosyl-ATP pyrophosphohydrolase: hisI.
Step 4: 5-(5-Phospho-D-ribosylaminoformimino)-1-(5-phosphoribosyl)-imidazole-4-carboxamide <=> N-(5'-Phospho-D-1'-ribulosylformimino)-5-amino-1-(5''-phospho-D-ribosyl)-4-imidazolecarboxamide (R04640, EC 5.3.1.16). Catalysed by phosphoribosylformimino-5-aminoimidazole carboxamide ribotide isomerase: hisA (BSUA_03718).
Step 5: N-(5'-Phospho-D-1'-ribulosylformimino)-5-amino-1-(5''-phospho-D-ribosyl)-4-imidazolecarboxamide <=> D-erythro-1-(Imidazol-4-yl)glycerol 3-phosphate. N-(5'-Phospho-D-1'-ribulosylformimino)-5-amino-1-(5''-phospho-D-ribosyl)-4-imidazolecarboxamide + L-Glutamine <=> D-erythro-1-(Imidazol-4-yl)glycerol 3-phosphate + 1-(5'-Phosphoribosyl)-5-amino-4-imidazolecarboxamide + L-Glutamate (R04558, EC 4.3.2.10). Catalysed by imidazole glycerol-phosphate synthase subunit HisF: hisF (BSUA_03717); imidazole glycerol-phosphate synthase subunit HisH: hisH (BSUA_03719).
Step 6: D-erythro-1-(Imidazol-4-yl)glycerol 3-phosphate <=> 3-(Imidazol-4-yl)-2-oxopropyl phosphate. D-erythro-1-(Imidazol-4-yl)glycerol 3-phosphate <=> 3-(Imidazol-4-yl)-2-oxopropyl phosphate + H2O (R03457, EC 4.2.1.19). Catalysed by imidazoleglycerol-phosphate dehydratase: hisB (BSUA_03720).
Step 7: 3-(Imidazol-4-yl)-2-oxopropyl phosphate <=> L-Histidinol phosphate. L-Histidinol phosphate + 2-Oxoglutarate <=> 3-(Imidazol-4-yl)-2-oxopropyl phosphate + L-Glutamate (R03243, EC 2.6.1.9). Catalysed by histidinol-phosphate aminotransferase: hisC (BSUA_02429).
Step 8: L-Histidinol phosphate <=> L-Histidinol. L-Histidinol phosphate + H2O <=> L-Histidinol + Orthophosphate (R03013, EC 3.1.3.15). Catalysed by histidinol-phosphatase (PHP family): hisJ (BSUA_03152).
Step 9: L-Histidinol <=> L-Histidinal. L-Histidinol + NAD+ <=> L-Histidinal + NADH + H+ (R03012, EC 1.1.1.23). Catalysed by histidinol dehydrogenase: hisD (BSUA_03721).
Step 10: L-Histidinal <=> L-Histidine. L-Histidinal + H2O + NAD+ <=> L-Histidine + NADH + H+ (R01163, EC 1.1.1.23). Catalysed by histidinol dehydrogenase: hisD.

[Riboflavin biosynthesis, plants and bacteria, GTP => riboflavin/FMN/FAD (module M00125, complete in this genome)]
Step 1: GTP <=> 2,5-Diamino-6-(5-phospho-D-ribosylamino)pyrimidin-4(3H)-one. GTP + 4 H2O <=> Formate + 2,5-Diamino-6-(5-phospho-D-ribosylamino)pyrimidin-4(3H)-one + 2 Orthophosphate (R00425, EC 3.5.4.25). Catalysed by 3,4-dihydroxy 2-butanone 4-phosphate synthase / GTP cyclohydrolase II: ribAB (BSUA_02495).
Step 2: 2,5-Diamino-6-(5-phospho-D-ribosylamino)pyrimidin-4(3H)-one <=> 5-Amino-6-(5'-phosphoribosylamino)uracil. 2,5-Diamino-6-(5-phospho-D-ribosylamino)pyrimidin-4(3H)-one + H2O <=> 5-Amino-6-(5'-phosphoribosylamino)uracil + Ammonia (R03459, EC 3.5.4.26). Catalysed by diaminohydroxyphosphoribosylaminopyrimidine deaminase / 5-amino-6-(5-phosphoribosylamino)uracil reductase: ribD (BSUA_02497).
Step 3: 5-Amino-6-(5'-phosphoribosylamino)uracil <=> 5-Amino-6-(5'-phospho-D-ribitylamino)uracil. 5-Amino-6-(5'-phospho-D-ribitylamino)uracil + NADP+ <=> 5-Amino-6-(5'-phosphoribosylamino)uracil + NADPH + H+ (R03458, EC 1.1.1.193). Catalysed by diaminohydroxyphosphoribosylaminopyrimidine deaminase / 5-amino-6-(5-phosphoribosylamino)uracil reductase: ribD.
Step 4: 5-Amino-6-(5'-phospho-D-ribitylamino)uracil <=> 5-Amino-6-(1-D-ribitylamino)uracil. 5-Amino-6-(5'-phospho-D-ribitylamino)uracil + H2O <=> 5-Amino-6-(1-D-ribitylamino)uracil + Orthophosphate (R07280, EC 3.1.3.104). Catalysed by 5-amino-6-(5-phospho-D-ribitylamino)uracil phosphatase: ycsE (BSUA_00457), yitU (BSUA_01212), ywtE (BSUA_03818).
Step 5: New starting compound: D-Ribulose 5-phosphate <=> L-3,4-Dihydroxybutan-2-one 4-phosphate. D-Ribulose 5-phosphate <=> L-3,4-Dihydroxybutan-2-one 4-phosphate + Formate (R07281, EC 4.1.99.12). Catalysed by 3,4-dihydroxy 2-butanone 4-phosphate synthase / GTP cyclohydrolase II: ribAB.
Step 6: 5-Amino-6-(1-D-ribitylamino)uracil + L-3,4-Dihydroxybutan-2-one 4-phosphate <=> 6,7-Dimethyl-8-(D-ribityl)lumazine. 5-Amino-6-(1-D-ribitylamino)uracil + L-3,4-Dihydroxybutan-2-one 4-phosphate <=> 6,7-Dimethyl-8-(D-ribityl)lumazine + 2 H2O + Orthophosphate (R04457, EC 2.5.1.78). Catalysed by 6,7-dimethyl-8-ribityllumazine synthase: ribH (BSUA_02494).
Step 7: 6,7-Dimethyl-8-(D-ribityl)lumazine <=> Riboflavin. 2 6,7-Dimethyl-8-(D-ribityl)lumazine <=> Riboflavin + 5-Amino-6-(1-D-ribitylamino)uracil (R00066, EC 2.5.1.9). Catalysed by riboflavin synthase: ribE (BSUA_02496).
Step 8: Riboflavin <=> FMN. ATP + Riboflavin <=> ADP + FMN (R00549, EC 2.7.1.26). Catalysed by riboflavin kinase: rbfK (BSUA_03120); riboflavin kinase / FMN adenylyltransferase: ribC (BSUA_01799).
Step 9: FMN <=> FAD. ATP + FMN <=> Diphosphate + FAD (R00161, EC 2.7.7.2). Catalysed by riboflavin kinase / FMN adenylyltransferase: ribC.

[Menaquinone biosynthesis, chorismate (+ polyprenyl-PP) => menaquinol (module M00116, complete in this genome)]
Step 1: Chorismate <=> Isochorismate (R01717, EC 5.4.4.2). Catalysed by isochorismate synthase: dhbC (BSUA_03417); menaquinone-specific isochorismate synthase: menF (BSUA_03273).
Step 2: Isochorismate <=> 2-Succinyl-5-enolpyruvyl-6-hydroxy-3-cyclohexene-1-carboxylate. Isochorismate + 2-Oxoglutarate <=> 2-Succinyl-5-enolpyruvyl-6-hydroxy-3-cyclohexene-1-carboxylate + CO2 (R08165, EC 2.2.1.9). Catalysed by 2-succinyl-5-enolpyruvyl-6-hydroxy-3-cyclohexene-1-carboxylate synthase: menD (BSUA_03272).
Step 3: 2-Succinyl-5-enolpyruvyl-6-hydroxy-3-cyclohexene-1-carboxylate <=> (1R,6R)-6-Hydroxy-2-succinylcyclohexa-2,4-diene-1-carboxylate. 2-Succinyl-5-enolpyruvyl-6-hydroxy-3-cyclohexene-1-carboxylate <=> (1R,6R)-6-Hydroxy-2-succinylcyclohexa-2,4-diene-1-carboxylate + Pyruvate (R08166, EC 4.2.99.20). Catalysed by 2-succinyl-6-hydroxy-2,4-cyclohexadiene-1-carboxylate synthase: ytxM (BSUA_03271).
Step 4: (1R,6R)-6-Hydroxy-2-succinylcyclohexa-2,4-diene-1-carboxylate <=> 2-Succinylbenzoate. 2-Succinylbenzoate + H2O <=> (1R,6R)-6-Hydroxy-2-succinylcyclohexa-2,4-diene-1-carboxylate (R04031, EC 4.2.1.113). Catalysed by o-succinylbenzoate synthase: menC (BSUA_03268).
Step 5: 2-Succinylbenzoate <=> 2-Succinylbenzoyl-CoA. ATP + 2-Succinylbenzoate + CoA <=> AMP + Diphosphate + 2-Succinylbenzoyl-CoA (R04030, EC 6.2.1.26). Catalysed by o-succinylbenzoate---CoA ligase: menE (BSUA_03269).
Step 6: 2-Succinylbenzoyl-CoA <=> 1,4-Dihydroxy-2-naphthoyl-CoA. 2-Succinylbenzoyl-CoA <=> 1,4-Dihydroxy-2-naphthoyl-CoA + H2O (R07263, EC 4.1.3.36). Catalysed by naphthoate synthase: menB (BSUA_03270).
Step 7: 1,4-Dihydroxy-2-naphthoyl-CoA <=> 1,4-Dihydroxy-2-naphthoate. 1,4-Dihydroxy-2-naphthoyl-CoA + H2O <=> 1,4-Dihydroxy-2-naphthoate + CoA (R07262, EC 3.1.2.28). Catalysed by 1,4-dihydroxy-2-naphthoyl-CoA hydrolase: yuxO (BSUA_03386).
Step 8: 1,4-Dihydroxy-2-naphthoate + all-trans-Polyprenyl diphosphate <=> Demethylmenaquinol. all-trans-Polyprenyl diphosphate + 1,4-Dihydroxy-2-naphthoate <=> Demethylmenaquinol + Diphosphate + CO2 (R10757, EC 2.5.1.74). Catalysed by 1,4-dihydroxy-2-naphthoate polyprenyltransferase: menA (BSUA_04087).
Step 9: Demethylmenaquinol <=> Menaquinol. Demethylmenaquinol + S-Adenosyl-L-methionine <=> Menaquinol + S-Adenosyl-L-homocysteine (R09736, EC 2.1.1.163). Catalysed by demethylmenaquinone methyltransferase / 2-methoxy-6-polyprenyl-1,4-benzoquinol methylase: menH (BSUA_02442).

[C5 isoprenoid biosynthesis, non-mevalonate pathway (module M00096, complete in this genome)]
Step 1: D-Glyceraldehyde 3-phosphate + Pyruvate <=> 1-Deoxy-D-xylulose 5-phosphate. Pyruvate + D-Glyceraldehyde 3-phosphate <=> 1-Deoxy-D-xylulose 5-phosphate + CO2 (R05636, EC 2.2.1.7). Catalysed by 1-deoxy-D-xylulose-5-phosphate synthase: dxs (BSUA_02602).
Step 2: 1-Deoxy-D-xylulose 5-phosphate <=> 2-C-Methyl-D-erythritol 4-phosphate. 2-C-Methyl-D-erythritol 4-phosphate + NADP+ <=> 1-Deoxy-D-xylulose 5-phosphate + NADPH + H+ (R05688, EC 1.1.1.267). Catalysed by 1-deoxy-D-xylulose-5-phosphate reductoisomerase: dxr (BSUA_01787).
Step 3: 2-C-Methyl-D-erythritol 4-phosphate <=> 4-(Cytidine 5'-diphospho)-2-C-methyl-D-erythritol. 2-C-Methyl-D-erythritol 4-phosphate + CTP <=> 4-(Cytidine 5'-diphospho)-2-C-methyl-D-erythritol + Diphosphate (R05633, EC 2.7.7.60). Catalysed by 2-C-methyl-D-erythritol 4-phosphate cytidylyltransferase: ispD (BSUA_00118).
Step 4: 4-(Cytidine 5'-diphospho)-2-C-methyl-D-erythritol <=> 2-Phospho-4-(cytidine 5'-diphospho)-2-C-methyl-D-erythritol. 4-(Cytidine 5'-diphospho)-2-C-methyl-D-erythritol + ATP <=> 2-Phospho-4-(cytidine 5'-diphospho)-2-C-methyl-D-erythritol + ADP (R05634, EC 2.7.1.148). Catalysed by 4-diphosphocytidyl-2-C-methyl-D-erythritol kinase: ispE (BSUA_00057).
Step 5: 2-Phospho-4-(cytidine 5'-diphospho)-2-C-methyl-D-erythritol <=> 2-C-Methyl-D-erythritol 2,4-cyclodiphosphate. 2-Phospho-4-(cytidine 5'-diphospho)-2-C-methyl-D-erythritol <=> 2-C-Methyl-D-erythritol 2,4-cyclodiphosphate + CMP (R05637, EC 4.6.1.12). Catalysed by 2-C-methyl-D-erythritol 2,4-cyclodiphosphate synthase: ispF (BSUA_00119).
Step 6: 2-C-Methyl-D-erythritol 2,4-cyclodiphosphate <=> 1-Hydroxy-2-methyl-2-butenyl 4-diphosphate. 2-C-Methyl-D-erythritol 2,4-cyclodiphosphate + 2 Reduced ferredoxin <=> 1-Hydroxy-2-methyl-2-butenyl 4-diphosphate + H2O + 2 Oxidized ferredoxin (R08689, EC 1.17.7.1). Catalysed by (E)-4-hydroxy-3-methylbut-2-enyl-diphosphate synthase: ispG (BSUA_02684). Alternatively: 1-Hydroxy-2-methyl-2-butenyl 4-diphosphate + H2O + Oxidized flavodoxin <=> 2-C-Methyl-D-erythritol 2,4-cyclodiphosphate + Reduced flavodoxin (R10859, EC 1.17.7.3). Catalysed by (E)-4-hydroxy-3-methylbut-2-enyl-diphosphate synthase: ispG.
Step 7: 1-Hydroxy-2-methyl-2-butenyl 4-diphosphate <=> Isopentenyl diphosphate. 1-Hydroxy-2-methyl-2-butenyl 4-diphosphate + 2 Reduced ferredoxin + 2 H+ <=> Isopentenyl diphosphate + 2 Oxidized ferredoxin + H2O (R05884, EC 1.17.7.4). Catalysed by 4-hydroxy-3-methylbut-2-en-1-yl diphosphate reductase: ispH (BSUA_02693).
Step 8: Isopentenyl diphosphate <=> Dimethylallyl diphosphate (R01123, EC 5.3.3.2). Catalysed by isopentenyl-diphosphate Delta-isomerase: fni (BSUA_02456).

[Siroheme biosynthesis, glutamyl-tRNA => siroheme (module M00846, complete in this genome)]
Step 1: L-Glutamyl-tRNA(Glu) <=> (S)-4-Amino-5-oxopentanoate. L-Glutamyl-tRNA(Glu) + NADPH + H+ <=> (S)-4-Amino-5-oxopentanoate + tRNA(Glu) + NADP+ (R04109, EC 1.2.1.70). Catalysed by glutamyl-tRNA reductase: hemA (BSUA_03004).
Step 2: (S)-4-Amino-5-oxopentanoate <=> 5-Aminolevulinate. 5-Aminolevulinate <=> (S)-4-Amino-5-oxopentanoate (R02272, EC 5.4.3.8). Catalysed by glutamate-1-semialdehyde 2,1-aminomutase: gsaB (BSUA_00945), hemL (BSUA_02999).
Step 3: 5-Aminolevulinate <=> Porphobilinogen. 2 5-Aminolevulinate <=> Porphobilinogen + 2 H2O (R00036, EC 4.2.1.24). Catalysed by porphobilinogen synthase: hemB (BSUA_03000).
Step 4: Porphobilinogen <=> Hydroxymethylbilane. 4 Porphobilinogen + H2O <=> Hydroxymethylbilane + 4 Ammonia (R00084, EC 2.5.1.61). Catalysed by hydroxymethylbilane synthase: hemC (BSUA_03002).
Step 5: Hydroxymethylbilane <=> Uroporphyrinogen III. Hydroxymethylbilane <=> Uroporphyrinogen III + H2O (R03165, EC 4.2.1.75). Catalysed by uroporphyrinogen-III synthase: yjjA (BSUA_01332), hemD (BSUA_03001); uroporphyrinogen III methyltransferase / synthase: nasF (BSUA_00377).
Step 6: Uroporphyrinogen III <=> Precorrin 2. 2 S-Adenosyl-L-methionine + Uroporphyrinogen III <=> 2 S-Adenosyl-L-homocysteine + Precorrin 2 (R03194, EC 2.1.1.107). Catalysed by uroporphyrin-III C-methyltransferase: sumT (BSUA_01692); uroporphyrinogen III methyltransferase / synthase: nasF.
Step 7: Precorrin 2 <=> Sirohydrochlorin. Precorrin 2 + NAD+ <=> Sirohydrochlorin + NADH + H+ (R03947, EC 1.3.1.76). Catalysed by precorrin-2 dehydrogenase: sirC (BSUA_01694).
Step 8: Sirohydrochlorin <=> Siroheme. Siroheme + 2 H+ <=> Fe2+ + Sirohydrochlorin (R02864, EC 4.99.1.4). Catalysed by sirohydrochlorin ferrochelatase: sirB (BSUA_01693).

[Shikimate pathway, phosphoenolpyruvate + erythrose-4P => chorismate (module M00022, complete in this genome)]
Step 1: Phosphoenolpyruvate + D-Erythrose 4-phosphate <=> 2-Dehydro-3-deoxy-D-arabino-heptonate 7-phosphate. Phosphoenolpyruvate + D-Erythrose 4-phosphate + H2O <=> 2-Dehydro-3-deoxy-D-arabino-heptonate 7-phosphate + Orthophosphate (R01826, EC 2.5.1.54). Catalysed by 3-deoxy-7-phosphoheptulonate synthase / chorismate mutase: aroA (BSUA_03167).
Step 2: 2-Dehydro-3-deoxy-D-arabino-heptonate 7-phosphate <=> 3-Dehydroquinate. 2-Dehydro-3-deoxy-D-arabino-heptonate 7-phosphate <=> 3-Dehydroquinate + Orthophosphate (R03083, EC 4.2.3.4). Catalysed by 3-dehydroquinate synthase: aroB (BSUA_02437).
Step 3: 3-Dehydroquinate <=> 3-Dehydroshikimate. 3-Dehydroquinate <=> 3-Dehydroshikimate + H2O (R03084, EC 4.2.1.10). Catalysed by 3-dehydroquinate dehydratase I: aroC (BSUA_02477); 3-dehydroquinate dehydratase II: yqhS (BSUA_02622).
Step 4: 3-Dehydroshikimate <=> Shikimate. Shikimate + NADP+ <=> 3-Dehydroshikimate + NADPH + H+ (R02413, EC 1.1.1.25). Catalysed by shikimate dehydrogenase: aroD (BSUA_02744).
Step 5: Shikimate <=> Shikimate 3-phosphate. ATP + Shikimate <=> ADP + Shikimate 3-phosphate (R02412, EC 2.7.1.71). Catalysed by shikimate kinase: aroK (BSUA_00364).
Step 6: Shikimate 3-phosphate <=> 5-O-(1-Carboxyvinyl)-3-phosphoshikimate. Phosphoenolpyruvate + Shikimate 3-phosphate <=> Orthophosphate + 5-O-(1-Carboxyvinyl)-3-phosphoshikimate (R03460, EC 2.5.1.19). Catalysed by 3-phosphoshikimate 1-carboxyvinyltransferase: aroE (BSUA_02427).
Step 7: 5-O-(1-Carboxyvinyl)-3-phosphoshikimate <=> Chorismate. 5-O-(1-Carboxyvinyl)-3-phosphoshikimate <=> Chorismate + Orthophosphate (R01714, EC 4.2.3.5). Catalysed by chorismate synthase: aroF (BSUA_02438).

[Threonine biosynthesis, aspartate => homoserine => threonine (module M00018, complete in this genome)]
Step 1: L-Aspartate <=> 4-Phospho-L-aspartate. ATP + L-Aspartate <=> ADP + 4-Phospho-L-aspartate (R00480, EC 2.7.2.4). Catalysed by aspartate kinase: yclM (BSUA_00430), dapG (BSUA_01808), lysC (BSUA_03035).
Step 2: 4-Phospho-L-aspartate <=> L-Aspartate 4-semialdehyde. L-Aspartate 4-semialdehyde + Orthophosphate + NADP+ <=> 4-Phospho-L-aspartate + NADPH + H+ (R02291, EC 1.2.1.11). Catalysed by aspartate-semialdehyde dehydrogenase: asd (BSUA_01807).
Step 3: L-Aspartate 4-semialdehyde <=> L-Homoserine. L-Homoserine + NAD+ <=> L-Aspartate 4-semialdehyde + NADH + H+ (R01773, EC 1.1.1.3). Catalysed by homoserine dehydrogenase: hom (BSUA_03444). Alternatively: L-Homoserine + NADP+ <=> L-Aspartate 4-semialdehyde + NADPH + H+ (R01775, EC 1.1.1.3). Catalysed by homoserine dehydrogenase: hom.
Step 4: L-Homoserine <=> O-Phospho-L-homoserine. ATP + L-Homoserine <=> ADP + O-Phospho-L-homoserine (R01771, EC 2.7.1.39). Catalysed by homoserine kinase: thrB (BSUA_03442).
Step 5: O-Phospho-L-homoserine <=> L-Threonine. O-Phospho-L-homoserine + H2O <=> L-Threonine + Orthophosphate (R01466, EC 4.2.3.1). Catalysed by threonine synthase: thrC (BSUA_03443).

[Bacilysin biosynthesis, prephenate => bacilysin (module M00787, complete in this genome)]
Step 1: Prephenate <=> 3-[(4R)-4-Hydroxycyclohexa-1,5-dien-1-yl]-2-oxopropanoate. Prephenate <=> 3-[(4R)-4-Hydroxycyclohexa-1,5-dien-1-yl]-2-oxopropanoate + CO2 (R10934, EC 4.1.1.100). Catalysed by prephenate decarboxylase: bacA (BSUA_04010).
Step 2: 3-[(4R)-4-Hydroxycyclohexa-1,5-dien-1-yl]-2-oxopropanoate <=> 3-[(1E,4R)-4-Hydroxycyclohex-2-en-1-ylidene]-2-oxopropanoate (R11065, EC 5.3.3.19). Catalysed by 3-[(4R)-4-hydroxycyclohexa-1,5-dien-1-yl]-2-oxopropanoate isomerase: bacB (BSUA_04009).
Step 3: 3-[(1E,4R)-4-Hydroxycyclohex-2-en-1-ylidene]-2-oxopropanoate => (3E)-3-[(1R,5R,6S)-5-Hydroxy-7-oxabicyclo[4.1.0]heptan-2-ylidene]-2-oxopropanoate. Reaction R11066. No gene is listed for this step.
Step 4: (3E)-3-[(1R,5R,6S)-5-Hydroxy-7-oxabicyclo[4.1.0]heptan-2-ylidene]-2-oxopropanoate <=> 3-[(1R,2S,5R,6S)-5-Hydroxy-7-oxabicyclo[4.1.0]heptan-2-yl]-2-oxopropanoate. (3E)-3-[(1R,5R,6S)-5-Hydroxy-7-oxabicyclo[4.1.0]heptan-2-ylidene]-2-oxopropanoate + NADH + H+ <=> 3-[(1R,2S,5R,6S)-5-Hydroxy-7-oxabicyclo[4.1.0]heptan-2-yl]-2-oxopropanoate + NAD+ (R11067). Catalysed by bacilysin biosynthesis oxidoreductase BacG: ywfH (BSUA_04004).
Step 5: 3-[(1R,2S,5R,6S)-5-Hydroxy-7-oxabicyclo[4.1.0]heptan-2-yl]-2-oxopropanoate <=> L-Dihydroanticapsin. 3-[(1R,2S,5R,6S)-5-Hydroxy-7-oxabicyclo[4.1.0]heptan-2-yl]-2-oxopropanoate + L-Phenylalanine <=> L-Dihydroanticapsin + Phenylpyruvate (R11068). Catalysed by bacilysin biosynthesis transaminase BacF: bacF (BSUA_04005).
Step 6: L-Dihydroanticapsin <=> L-Anticapsin. L-Dihydroanticapsin + NAD+ <=> L-Anticapsin + NADH + H+ (R10917, EC 1.1.1.385). Catalysed by dihydroanticapsin dehydrogenase: bacC (BSUA_04008).
Step 7: L-Anticapsin <=> Bacilysin. L-Anticapsin + L-Alanine + ATP <=> Bacilysin + Orthophosphate + ADP (R11064, EC 6.3.2.49). Catalysed by L-alanine-L-anticapsin ligase: bacD (BSUA_04007).

[Pantothenate biosynthesis, valine/L-aspartate => pantothenate (module M00119, complete in this genome)]
Step 1: L-Valine <=> 3-Methyl-2-oxobutanoic acid. Reaction R01214 (ilvE, ilvK), as in step 5 of module M00019.
Step 2: 3-Methyl-2-oxobutanoic acid <=> 2-Dehydropantoate. 5,10-Methylenetetrahydrofolate + 3-Methyl-2-oxobutanoic acid + H2O <=> Tetrahydrofolate + 2-Dehydropantoate (R01226, EC 2.1.2.11). Catalysed by 3-methyl-2-oxobutanoate hydroxymethyltransferase: panB (BSUA_02410).
Step 3: 2-Dehydropantoate <=> (R)-Pantoate. (R)-Pantoate + NADP+ <=> 2-Dehydropantoate + NADPH + H+ (R02472, EC 1.1.1.169). Catalysed by 2-dehydropantoate 2-reductase: panE (BSUA_01571), ylbQ (BSUA_01641).
Step 4: New starting compound: L-Aspartate <=> beta-Alanine. L-Aspartate <=> beta-Alanine + CO2 (R00489, EC 4.1.1.11). Catalysed by aspartate 1-decarboxylase: panD (BSUA_02408).
Step 5: (R)-Pantoate + beta-Alanine <=> Pantothenate. ATP + (R)-Pantoate + beta-Alanine <=> AMP + Diphosphate + Pantothenate (R02473, EC 6.3.2.1). Catalysed by pantoate--beta-alanine ligase: panC (BSUA_02409).

[Leucine biosynthesis, 2-oxoisovalerate => 2-oxoisocaproate (module M00432, complete in this genome)]
Step 1: 3-Methyl-2-oxobutanoic acid + Acetyl-CoA <=> alpha-Isopropylmalate. alpha-Isopropylmalate + CoA <=> Acetyl-CoA + 3-Methyl-2-oxobutanoic acid + H2O (R01213, EC 2.3.3.13). Catalysed by 2-isopropylmalate synthase: leuA (BSUA_03015).
Step 2: alpha-Isopropylmalate <=> (2R,3S)-3-Isopropylmalate. alpha-Isopropylmalate <=> 2-Isopropylmaleate + H2O (R03968, EC 4.2.1.33). Catalysed by 3-isopropylmalate/(R)-2-methylmalate dehydratase large subunit: leuC (BSUA_03013); 3-isopropylmalate/(R)-2-methylmalate dehydratase small subunit: leuD (BSUA_03012). Then: (2R,3S)-3-Isopropylmalate <=> 2-Isopropylmaleate + H2O (R04001, EC 4.2.1.33). Catalysed by 3-isopropylmalate/(R)-2-methylmalate dehydratase large subunit: leuC; 3-isopropylmalate/(R)-2-methylmalate dehydratase small subunit: leuD.
Step 3: (2R,3S)-3-Isopropylmalate => 4-Methyl-2-oxopentanoate. (2R,3S)-3-Isopropylmalate + NAD+ <=> (2S)-2-Isopropyl-3-oxosuccinate + NADH + H+ (R04426, EC 1.1.1.85). Catalysed by 3-isopropylmalate dehydrogenase: leuB (BSUA_03014). Then: 4-Methyl-2-oxopentanoate + CO2 <=> (2S)-2-Isopropyl-3-oxosuccinate (R01652). Non-enzymatic.

[dTDP-L-Rha biosynthesis, Glc-1P => dTDP-L-Rha (module M00793, complete in this genome)]
Step 1: D-Glucose 1-phosphate <=> dTDP-glucose. dTTP + D-Glucose 1-phosphate <=> Diphosphate + dTDP-glucose (R02328, EC 2.7.7.24). Catalysed by glucose-1-phosphate thymidylyltransferase: spsI (BSUA_04020).
Step 2: dTDP-glucose <=> dTDP-4-oxo-6-deoxy-D-glucose. dTDP-glucose <=> dTDP-4-oxo-6-deoxy-D-glucose + H2O (R06513, EC 4.2.1.46). Catalysed by dTDP-glucose 4,6-dehydratase: spsJ (BSUA_04019).
Step 3: dTDP-4-oxo-6-deoxy-D-glucose <=> dTDP-4-dehydro-beta-L-rhamnose (R06514, EC 5.1.3.13). Catalysed by dTDP-4-dehydrorhamnose 3,5-epimerase: spsL (BSUA_04017).
Step 4: dTDP-4-dehydro-beta-L-rhamnose <=> dTDP-L-rhamnose. dTDP-L-rhamnose + NADP+ <=> dTDP-4-dehydro-beta-L-rhamnose + NADPH + H+ (R02777, EC 1.1.1.133). Catalysed by dTDP-4-dehydrorhamnose reductase: spsK (BSUA_04018).

[C10-C20 isoprenoid biosynthesis, bacteria (module M00364, complete in this genome)]
Step 1: Dimethylallyl diphosphate + Isopentenyl diphosphate <=> Geranyl diphosphate. Dimethylallyl diphosphate + Isopentenyl diphosphate <=> Diphosphate + Geranyl diphosphate (R01658, EC 2.5.1.1). Catalysed by geranylgeranyl diphosphate synthase, type II: ispA (BSUA_02603).
Step 2: Geranyl diphosphate + Isopentenyl diphosphate <=> trans,trans-Farnesyl diphosphate. Geranyl diphosphate + Isopentenyl diphosphate <=> Diphosphate + trans,trans-Farnesyl diphosphate (R02003, EC 2.5.1.10). Catalysed by geranylgeranyl diphosphate synthase, type II: ispA.
Step 3: trans,trans-Farnesyl diphosphate + Isopentenyl diphosphate <=> Geranylgeranyl diphosphate. trans,trans-Farnesyl diphosphate + Isopentenyl diphosphate <=> Diphosphate + Geranylgeranyl diphosphate (R02061, EC 2.5.1.29). Catalysed by geranylgeranyl diphosphate synthase, type II: ispA.

[Kanosamine biosynthesis, glucose-6P => kanosamine (module M00877, complete in this genome)]
Step 1: D-Glucose 6-phosphate <=> 3-Dehydro-D-glucose 6-phosphate. D-Glucose 6-phosphate + NAD+ <=> 3-Dehydro-D-glucose 6-phosphate + NADH + H+ (R10519, EC 1.1.1.361). Catalysed by glucose-6-phosphate 3-dehydrogenase: ntdC (BSUA_01150).
Step 2: 3-Dehydro-D-glucose 6-phosphate <=> Kanosamine 6-phosphate. Kanosamine 6-phosphate + 2-Oxoglutarate <=> 3-Dehydro-D-glucose 6-phosphate + L-Glutamate (R10698, EC 2.6.1.104). Catalysed by 3-dehydro-glucose-6-phosphate---glutamate transaminase: ntdA (BSUA_01152).
Step 3: Kanosamine 6-phosphate <=> Kanosamine. Kanosamine 6-phosphate + H2O <=> Kanosamine + Orthophosphate (R10547, EC 3.1.3.92). Catalysed by kanosamine-6-phosphate phosphatase: ntdB (BSUA_01151).

[Cysteine biosynthesis, serine => cysteine (module M00021, complete in this genome)]
Step 1: L-Serine <=> O-Acetyl-L-serine. L-Serine + Acetyl-CoA <=> O-Acetyl-L-serine + CoA (R00586, EC 2.3.1.30). Catalysed by serine O-acetyltransferase: cysE (BSUA_00121).
Step 2: O-Acetyl-L-serine + Hydrogen sulfide <=> L-Cysteine. O-Acetyl-L-serine + Hydrogen sulfide <=> L-Cysteine + Acetate (R00897, EC 2.5.1.47). Catalysed by cysteine synthase: cysK (BSUA_00086), ytkP (BSUA_03188).

[Heme biosynthesis, plants and bacteria, glutamate => heme (module M00121, partly present)]
Step 1: L-Glutamate <=> L-Glutamyl-tRNA(Glu). Reaction R05578. No gene is listed for this step.
Step 2: L-Glutamyl-tRNA(Glu) <=> (S)-4-Amino-5-oxopentanoate. Reaction R04109 (hemA), as in step 1 of module M00846.
Step 3: (S)-4-Amino-5-oxopentanoate <=> 5-Aminolevulinate. Reaction R02272 (gsaB, hemL), as in step 2 of module M00846.
Step 4: 5-Aminolevulinate <=> Porphobilinogen. Reaction R00036 (hemB), as in step 3 of module M00846.
Step 5: Porphobilinogen <=> Hydroxymethylbilane. Reaction R00084 (hemC), as in step 4 of module M00846.
Step 6: Hydroxymethylbilane <=> Uroporphyrinogen III. Reaction R03165 (yjjA, hemD, nasF), as in step 5 of module M00846.
Step 7: Uroporphyrinogen III <=> Coproporphyrinogen III. Uroporphyrinogen III <=> Coproporphyrinogen III + 4 CO2 (R03197, EC 4.1.1.37). Catalysed by uroporphyrinogen decarboxylase: hemE (BSUA_01109).
Step 8: Coproporphyrinogen III <=> Protoporphyrinogen IX. Coproporphyrinogen III + 2 S-Adenosyl-L-methionine <=> Protoporphyrinogen IX + 2 CO2 + 2 L-Methionine + 2 5'-Deoxyadenosine (R06895, EC 1.3.98.3). Catalysed by oxygen-independent coproporphyrinogen III oxidase: hemZ (BSUA_01079), hemN (BSUA_02727).
Step 9: Protoporphyrinogen IX <=> Protoporphyrin. Protoporphyrinogen IX + 3 Oxygen <=> Protoporphyrin + 3 Hydrogen peroxide (R03222, EC 1.3.3.4). Catalysed by protoporphyrinogen/coproporphyrinogen III oxidase: hemY (BSUA_01111).
Step 10: Protoporphyrin <=> Heme. Protoporphyrin + Fe2+ <=> Heme + 2 H+ (R00310, EC 4.98.1.1). Catalysed by protoporphyrin/coproporphyrin ferrochelatase: hemH (BSUA_01110).

[Lysine biosynthesis, DAP aminotransferase pathway, aspartate => lysine (module M00527, partly present)]
Step 1: L-Aspartate <=> 4-Phospho-L-aspartate. Reaction R00480 (yclM, dapG, lysC), as in step 1 of module M00018.
Step 2: 4-Phospho-L-aspartate <=> L-Aspartate 4-semialdehyde. Reaction R02291 (asd), as in step 2 of module M00018.
